Pyrimidine metabolism - Vibrio sp. STUT-A16
KEGG pathway vis00240
Organism: Vibrio sp. STUT-A16 (Prokaryotes > Bacteria > other Gammaproteobacteria > Vibrio)
Derived from the reference map by orthology, which does not show that the pathway is active here.
Only part of this genome's gene assignments is listed here.
Class: Metabolism > Nucleotide metabolism

[De novo pyrimidine biosynthesis, glutamine (+ PRPP) => UMP (module M00051, complete in this genome)]
1) L-Glutamine => Carbamoyl phosphate. 2 ATP + L-Glutamine + HCO3- + H2O <=> 2 ADP + Orthophosphate + L-Glutamate + Carbamoyl phosphate (R00575, EC 6.3.5.5). Catalysed by carbamoyl-phosphate synthase large subunit: carB (VspSTUT16_26390); carbamoyl-phosphate synthase small subunit: carA (VspSTUT16_26400).
2) Carbamoyl phosphate => N-Carbamoyl-L-aspartate. Carbamoyl phosphate + L-Aspartate <=> Orthophosphate + N-Carbamoyl-L-aspartate (R01397, EC 2.1.3.2). Catalysed by aspartate carbamoyltransferase catalytic subunit: pyrB (VspSTUT16_03730); aspartate carbamoyltransferase regulatory subunit: pyrI (VspSTUT16_03720).
3) N-Carbamoyl-L-aspartate <=> (S)-Dihydroorotate. (S)-Dihydroorotate + H2O <=> N-Carbamoyl-L-aspartate (R01993, EC 3.5.2.3). Catalysed by dihydroorotase: pyrC (VspSTUT16_43100).
4) (S)-Dihydroorotate <=> Orotate. (S)-Dihydroorotate + Quinone <=> Orotate + Hydroquinone (R01868, EC 1.3.5.2). Catalysed by dihydroorotate dehydrogenase: pyrD (VspSTUT16_16300).
5) Orotate + 5-Phospho-alpha-D-ribose 1-diphosphate <=> Orotidine 5'-phosphate. Orotidine 5'-phosphate + Diphosphate <=> Orotate + 5-Phospho-alpha-D-ribose 1-diphosphate (R01870, EC 2.4.2.10). Catalysed by orotate phosphoribosyltransferase: pyrE (VspSTUT16_29110).
6) Orotidine 5'-phosphate => UMP. Orotidine 5'-phosphate <=> UMP + CO2 (R00965, EC 4.1.1.23). Catalysed by orotidine-5'-phosphate decarboxylase: pyrF (VspSTUT16_10670).

[Pyrimidine ribonucleotide biosynthesis, UMP => UDP/UTP,CDP/CTP (module M00052, complete in this genome)]
1) UMP <=> UDP. ATP + UMP <=> ADP + UDP (R00158, EC 2.7.4.22). Catalysed by uridylate kinase: pyrH (VspSTUT16_07460).
2) UDP <=> UTP. ATP + UDP <=> ADP + UTP (R00156, EC 2.7.4.6). Catalysed by nucleoside-diphosphate kinase: ndk (VspSTUT16_25090).
3) UTP => CTP. ATP + UTP + Ammonia <=> ADP + Orthophosphate + CTP (R00571, EC 6.3.4.2). Catalysed by CTP synthase: pyrG (VspSTUT16_04600). Alternatively: ATP + UTP + L-Glutamine + H2O <=> ADP + Orthophosphate + CTP + L-Glutamate (R00573, EC 6.3.4.2). Catalysed by CTP synthase: pyrG.
4) CTP <=> CDP. ATP + CDP <=> ADP + CTP (R00570, EC 2.7.4.6). Catalysed by nucleoside-diphosphate kinase: ndk.

[Pyrimidine deoxyribonucleotide biosynthesis, UDP => dTTP (module M00938, partly present)]
1) UDP => dUDP. dUDP + Thioredoxin disulfide + H2O <=> Thioredoxin + UDP (R02018, EC 1.17.4.1). Catalysed by ribonucleoside-diphosphate reductase beta chain: nrdB (VspSTUT16_11470).
2) dUDP <=> dUTP. ATP + dUDP <=> ADP + dUTP (R02331, EC 2.7.4.6). Catalysed by nucleoside-diphosphate kinase: ndk.
3) dUTP => dUMP. Reaction R02100.
4) dUMP => dTMP. dUMP + 5,10-Methylenetetrahydrofolate <=> Dihydrofolate + dTMP (R02101, EC 2.1.1.45). Catalysed by thymidylate synthase: thyA (VspSTUT16_25850).
5) dTMP => dTDP. ATP + dTMP <=> ADP + dTDP (R02094, EC 2.7.4.9). Catalysed by dTMP kinase: tmk (VspSTUT16_10460).
6) dTDP <=> dTTP. ATP + dTDP <=> ADP + dTTP (R02093, EC 2.7.4.6). Catalysed by nucleoside-diphosphate kinase: ndk.

[Deoxyribonucleotide biosynthesis, ADP/GDP/CDP/UDP => dATP/dGTP/dCTP/dUTP (module M00053, partly present)]
1) ADP => dADP. dADP + Thioredoxin disulfide + H2O <=> Thioredoxin + ADP (R02017, EC 1.17.4.1). Catalysed by ribonucleoside-diphosphate reductase beta chain: nrdB.
2) dADP => dATP. ATP + dADP <=> ADP + dATP (R01137, EC 2.7.4.6). Catalysed by nucleoside-diphosphate kinase: ndk.
3) New starting compound: GDP => dGDP. dGDP + Thioredoxin disulfide + H2O <=> GDP + Thioredoxin (R02019, EC 1.17.4.1). Catalysed by ribonucleoside-diphosphate reductase beta chain: nrdB.
4) dGDP => dGTP. ATP + dGDP <=> ADP + dGTP (R01857, EC 2.7.4.6). Catalysed by nucleoside-diphosphate kinase: ndk.
5) New starting compound: CDP => dCDP. dCDP + Thioredoxin disulfide + H2O <=> Thioredoxin + CDP (R02024, EC 1.17.4.1). Catalysed by ribonucleoside-diphosphate reductase beta chain: nrdB.
6) dCDP <=> dCTP. ATP + dCDP <=> ADP + dCTP (R02326, EC 2.7.4.6). Catalysed by nucleoside-diphosphate kinase: ndk.
7) New starting compound: UDP => dUDP. Reaction R02018 (nrdB), as in step 1 of module M00938.
8) dUDP <=> dUTP. Reaction R02331 (ndk), as in step 2 of module M00938.

[Further reactions]
- Uracil => UMP. UMP + Diphosphate <=> Uracil + 5-Phospho-alpha-D-ribose 1-diphosphate (R00966, EC 2.4.2.9). Catalysed by uracil phosphoribosyltransferase: upp (VspSTUT16_07810).
- UMP => Uridine. UMP + H2O <=> Uridine + Orthophosphate (R00963, EC 3.1.3.5). Catalysed by 5'/3'-nucleotidase: surE (VspSTUT16_04660).
- Uridine => UMP. ATP + Uridine <=> ADP + UMP (R00964, EC 2.7.1.48). Catalysed by uridine kinase: udk (VspSTUT16_10280).
- Uridine => UMP. UTP + Uridine <=> UDP + UMP (R00967). Catalysed by uridine kinase: udk.
- Uridine => UMP. GTP + Uridine <=> GDP + UMP (R00968, EC 2.7.1.48). Catalysed by uridine kinase: udk.
- Uridine => UMP. ITP + Uridine <=> IDP + UMP (R00970). Catalysed by uridine kinase: udk.
- Uridine => UMP. dGTP + Uridine <=> dGDP + UMP (R01880). Catalysed by uridine kinase: udk.
- Uridine => UMP. dTTP + Uridine <=> dTDP + UMP (R02097). Catalysed by uridine kinase: udk.
- Uridine => UMP. dCTP + Uridine <=> dCDP + UMP (R02327). Catalysed by uridine kinase: udk.
- Uridine => UMP. dUTP + Uridine <=> dUDP + UMP (R02332). Catalysed by uridine kinase: udk.
- dUMP => dUDP. ATP + dUMP <=> ADP + dUDP (R02098, EC 2.7.4.9). Catalysed by dTMP kinase: tmk.
- dUMP => Deoxyuridine. dUMP + H2O <=> Deoxyuridine + Orthophosphate (R02102, EC 3.1.3.5). Catalysed by 5'/3'-nucleotidase: surE.
- Deoxyuridine => dUMP. ATP + Deoxyuridine <=> ADP + dUMP (R02099, EC 2.7.1.21). Catalysed by thymidine kinase: tdk (VspSTUT16_19860).
- Deoxyuridine <=> Uracil. Deoxyuridine + Orthophosphate <=> Uracil + 2-Deoxy-D-ribose 1-phosphate (R02484, EC 2.4.2.4). Catalysed by thymidine phosphorylase: deoA (VspSTUT16_06220).
- dTMP => Thymidine. dTMP + H2O <=> Thymidine + Orthophosphate (R01569, EC 3.1.3.5). Catalysed by 5'/3'-nucleotidase: surE.
- Thymidine => dTMP. ATP + Thymidine <=> ADP + dTMP (R01567, EC 2.7.1.21). Catalysed by thymidine kinase: tdk.
- Thymidine <=> Thymine + 2-Deoxy-D-ribose 1-phosphate. Thymidine + Orthophosphate <=> Thymine + 2-Deoxy-D-ribose 1-phosphate (R01570, EC 2.4.2.4). Catalysed by thymidine phosphorylase: deoA.
- dTTP => dTMP. dTTP + H2O <=> dTMP + Diphosphate (R11323, EC 3.6.1.9, 3.6.1.-). Catalysed by nucleoside triphosphate diphosphatase: mazG (VspSTUT16_04590); nucleoside triphosphate pyrophosphatase: VspSTUT16_03400.
- UTP => UMP. UTP + H2O <=> UMP + Diphosphate (R00662, EC 3.6.1.9, 3.6.1.-). Catalysed by nucleoside triphosphate diphosphatase: mazG; nucleoside triphosphate pyrophosphatase: VspSTUT16_03400; UTP pyrophosphatase: VspSTUT16_18330.
- UTP => dUTP. UTP + Formate <=> dUTP + CO2 + H2O (R11635, EC 1.1.98.6). Catalysed by ribonucleoside-triphosphate reductase (formate): VspSTUT16_31370.
- CTP => CMP. CTP + H2O <=> CMP + Diphosphate (R00515, EC 3.6.1.9, 3.6.1.-). Catalysed by nucleoside triphosphate diphosphatase: mazG; nucleoside triphosphate pyrophosphatase: VspSTUT16_03400.
- Cytidine => CMP. ATP + Cytidine <=> ADP + CMP (R00513, EC 2.7.1.48). Catalysed by uridine kinase: udk.
- CMP => Cytidine. CMP + H2O <=> Cytidine + Orthophosphate (R00511, EC 3.1.3.5). Catalysed by 5'/3'-nucleotidase: surE.
- Cytidine => CMP. UTP + Cytidine <=> UDP + CMP (R00516). Catalysed by uridine kinase: udk.
- CMP <=> CDP. ATP + CMP <=> ADP + CDP (R00512, EC 2.7.4.25). Catalysed by CMP/dCMP kinase: cmk (VspSTUT16_10620).
- dCMP => dUMP. dCMP + H2O <=> dUMP + Ammonia (R01663, EC 3.5.4.12). Catalysed by dCMP deaminase: VspSTUT16_35010.
- dCMP => Deoxycytidine. dCMP + H2O <=> Deoxycytidine + Orthophosphate (R01664, EC 3.1.3.5). Catalysed by 5'/3'-nucleotidase: surE.
- dCMP <=> dCDP. ATP + dCMP <=> ADP + dCDP (R01665, EC 2.7.4.25). Catalysed by CMP/dCMP kinase: cmk.
- 2'-Deoxy-5-hydroxymethylcytidine-5'-diphosphate => 2'-Deoxy-5-hydroxymethylcytidine-5'-triphosphate. 2'-Deoxy-5-hydroxymethylcytidine-5'-diphosphate + ATP <=> 2'-Deoxy-5-hydroxymethylcytidine-5'-triphosphate + ADP (R00139, EC 2.7.4.6). Catalysed by nucleoside-diphosphate kinase: ndk.
- Deoxycytidine => Deoxyuridine. Deoxycytidine + H2O <=> Deoxyuridine + Ammonia (R02485, EC 3.5.4.5). Catalysed by cytidine deaminase: cdd (VspSTUT16_18520).
- Cytidine => CMP. GTP + Cytidine <=> GDP + CMP (R00517, EC 2.7.1.48). Catalysed by uridine kinase: udk.
- Cytidine => CMP. dATP + Cytidine <=> dADP + CMP (R01548). Catalysed by uridine kinase: udk.
- Cytidine => Uridine. Cytidine + H2O <=> Uridine + Ammonia (R01878, EC 3.5.4.5). Catalysed by cytidine deaminase: cdd.
- Cytidine => CMP. dGTP + Cytidine <=> dGDP + CMP (R02091). Catalysed by uridine kinase: udk.
- Cytidine => CMP. dCTP + Cytidine <=> dCDP + CMP (R02371). Catalysed by uridine kinase: udk.
- Cytidine => CMP. dUTP + Cytidine <=> dUDP + CMP (R02372). Catalysed by uridine kinase: udk.
- CTP => dCTP. CTP + Formate <=> dCTP + CO2 + H2O (R11636, EC 1.1.98.6). Catalysed by ribonucleoside-triphosphate reductase (formate): VspSTUT16_31370.
- 2',3'-Cyclic UMP => 3'-UMP. 2',3'-Cyclic UMP + H2O <=> 3'-UMP (R03538, EC 3.1.4.16). Catalysed by 2',3'-cyclic-nucleotide 2'-phosphodiesterase / 3'-nucleotidase: cpdB (VspSTUT16_27890).
- 3'-UMP => Uridine. 3'-UMP + H2O <=> Uridine + Orthophosphate (R01877, EC 3.1.3.6). Catalysed by 2',3'-cyclic-nucleotide 2'-phosphodiesterase / 3'-nucleotidase: cpdB; 5'/3'-nucleotidase: surE.
- 2',3'-Cyclic CMP => 3'-CMP. 2',3'-Cyclic CMP + H2O <=> 3'-CMP (R03929, EC 3.1.4.16). Catalysed by 2',3'-cyclic-nucleotide 2'-phosphodiesterase / 3'-nucleotidase: cpdB.
- 3'-CMP => Cytidine. 3'-CMP + H2O <=> Cytidine + Orthophosphate (R02370, EC 3.1.3.6). Catalysed by 2',3'-cyclic-nucleotide 2'-phosphodiesterase / 3'-nucleotidase: cpdB; 5'/3'-nucleotidase: surE.

[Modules complete in this genome]
- De novo pyrimidine biosynthesis, glutamine (+ PRPP) => UMP (M00051)
- Pyrimidine ribonucleotide biosynthesis, UMP => UDP/UTP,CDP/CTP (M00052)
